coenzyme A biosynthesis I (prokaryotic) in Roseicyclus elongatus
Subsystem of Roseibacterium-elongatum (paromita98/RECONSTRUCTION-OF-GENOME-SCALE-METABOLIC-MODEL), a genome-scale metabolic model of Roseicyclus elongatus. It holds 5 reactions and 2 genes.

1. (R)-4'-Phosphopantothenate:L-cysteine ligase, EC 6.3.2.5
   CTP + L-Cysteine + 4-phosphopantothenate -> PPi + 2 H+ + CMP + (R)-4'-Phosphopantothenoyl-L-cysteine  (cytosol)
   Genes: NZ_CP004372_1_372449_371268

2. N-[(R)-4'-Phosphopantothenoyl]-L-cysteine carboxy-lyase, EC 4.1.1.36
   H+ + (R)-4'-Phosphopantothenoyl-L-cysteine -> CO2 + Phosphopantetheine  (cytosol)
   Genes: NZ_CP004372_1_372449_371268

3. ATP:pantetheine-4'-phosphate adenylyltransferase, EC 2.7.7.3
   ATP + Phosphopantetheine <-> PPi + Dephospho-CoA  (cytosol)

4. ATP:dephospho-CoA 3'-phosphotransferase, EC 2.7.1.24
   ATP + Dephospho-CoA -> H+ + ADP + CoA  (cytosol)
   Genes: NZ_CP004372_1_1053072_1053647

5. (R)-4'-Phosphopantothenate:L-cysteine ligase, EC 6.3.2.5
   ATP + L-Cysteine + 4-phosphopantothenate -> PPi + 2 H+ + AMP + (R)-4'-Phosphopantothenoyl-L-cysteine  (cytosol)
   Genes: NZ_CP004372_1_372449_371268

Genes: NZ_CP004372_1_1053072_1053647, NZ_CP004372_1_372449_371268